2702.180 (emmamglass/Gardnerella_Pangenome): Glyoxylate and dicarboxylate metabolism
Organism: Gardnerella vaginalis
4 reactions and 5 genes.
The model file names no subsystems; reactions are grouped by the subsystem or pathway that their identifiers have in BiGG, VMH, KEGG or MetaCyc, so a group may be only a fragment of its pathway.
Gene identifiers with a prefix, such as acac:EYQ97_09225, appear to be sequence matches in KEGG and can belong to other species.

1. Phosphoglycolate Phosphatase, Glyoxysomal, EC 3.1.3.18
   2-Phosphoglycolate + H2O -> Phosphate + Glycolate  (cytosol)
   Genes: acac:EYQ97_09225 or cgy:CGLY_10085 or gvh:HMPREF9231_0751

2. 1,2-Ethanediol:Nad+ Oxidoreductase, EC 1.1.1.77
   1,2-Ethanediol + NAD <-> NADH + H+ + Glycolaldehyde  (cytosol)
   Genes: gvh:HMPREF9231_0868

3. Formyltetrahydrofolate Hydrolase, EC 3.5.1.10
   H2O + 10-Formyltetrahydrofolate <-> Formate + H+ + Tetrahydrofolate  (cytosol)
   Genes: hae:halTADL_3051

4. glycine synthase, EC 1.4.4.2, 1.8.1.4, 2.1.2.10
   NAD + Glycine + Tetrahydrofolate <-> NADH + CO2 + NH3 + 5-10-Methylenetetrahydrofolate  (cytosol)

Genes: acac:EYQ97_09225, cgy:CGLY_10085, gvh:HMPREF9231_0751, gvh:HMPREF9231_0868, hae:halTADL_3051